Path2Models BMID000000140757: Cysteine and methionine metabolism
Organism: Buchnera aphidicola subsp. Acyrthosiphon pisum (strain LL01)
17 reactions and 18 genes.
The model assigns no subsystems; reactions are grouped by the KEGG pathway of their KEGG reaction, so a group may be only a fragment of its pathway. Arrows are two-way because the pipeline did not curate directions.

- ATP + L-aspartate(1-) ⇌ 4-phosphonato-L-aspartic acid(2-) + ADP in the intracellular. ATP:L-aspartate 4-phosphotransferase (EC 2.7.2.4), encoded by CWO_00990 or MetaCyc_BU194_MONOMER.
- H(+) + 4-phosphonato-L-aspartic acid(2-) + NADPH ⇌ L-aspartate 4-semialdehyde + NADP(+) + phosphate in the intracellular. L-Aspartate-4-semialdehyde:NADP+ oxidoreductase (phosphorylating) (EC 1.2.1.11), encoded by CWO_02365 or MetaCyc_BU448_MONOMER.
- H(+) + NADH(2-) + L-aspartate 4-semialdehyde ⇌ L-homoserine zwitterion + NAD(+) in the intracellular. L-Homoserine:NAD+ oxidoreductase (EC 1.1.1.3), encoded by CWO_00990.
- H(+) + L-aspartate 4-semialdehyde + NADPH ⇌ L-homoserine zwitterion + NADP(+) in the intracellular. L-homoserine:NADP+ oxidoreductase (EC 1.1.1.3), encoded by CWO_00990 or MetaCyc_BU194_MONOMER.
- acetate + L-cysteine zwitterion ⇌ O-acetyl-L-serine zwitterion + hydrogen sulfide in the intracellular. O3-acetyl-L-serine:hydrogen-sulfide 2-amino-2-carboxyethyltransferase (EC 2.5.1.47, 2.5.1.49, 2.5.1.65, 4.2.99.8), encoded by CWO_00310 or MetaCyc_BU066_MONOMER.
- CoA + O-acetyl-L-serine zwitterion ⇌ acetyl-CoA(4-) + L-serine in the intracellular. acetyl-CoA:L-serine O-acetyltransferase (EC 2.3.1.30), encoded by CWO_00250 or MetaCyc_BU054_MONOMER.
- adenine + 5-S-methyl-5-thio-alpha-D-ribofuranose ⇌ 5'-S-methyl-5'-thioadenosine + H2O in the intracellular. Methylthioadenosine methylthioribohydrolase (EC 3.2.2.16, 3.2.2.9), encoded by MetaCyc_BU210_MONOMER.
- H(+) + spermidine(3+) + 5'-S-methyl-5'-thioadenosine ⇌ putrescine + S-adenosylmethioninaminium in the intracellular. S-adenosylmethioninamine:putrescine 3-aminopropyltransferase (EC 2.5.1.16), encoded by CWO_01070 or MetaCyc_BU209_MONOMER.
- H(+) + S-adenosyl-L-methionine ⇌ CO(2) + S-adenosylmethioninaminium in the intracellular. S-adenosyl-L-methionine carboxy-lyase [(5-deoxy-5-adenosyl)(3-aminopropyl)methylsulfonium-forming] (EC 4.1.1.50), encoded by CWO_01065 or MetaCyc_BU208_MONOMER.
- H(+) + 5'-S-methyl-5'-thioadenosine + spermine(4+) ⇌ spermidine(3+) + S-adenosylmethioninaminium in the intracellular. S-adenosylmethioninamine:spermidine 3-aminopropyltransferase (EC 2.5.1.16, 2.5.1.22), encoded by CWO_01070.
- adenine + S-(5-deoxy-D-ribos-5-yl)-L-homocysteine zwitterion ⇌ S-adenosyl-L-homocysteine + H2O in the intracellular. S-Adenosyl-L-homocysteine homocysteinylribohydrolase (EC 3.2.2.9), encoded by MetaCyc_BU210_MONOMER.
- H(+) + S-adenosyl-L-homocysteine + L-methionine zwitterion ⇌ homocysteine zwitterion + S-adenosyl-L-methionine in the intracellular. S-Adenosyl-L-methionine:L-homocysteine S-methyltransferase (EC 2.1.1.-, 2.1.1.10), encoded by CWO_00145.
- H2O + ATP + L-methionine zwitterion ⇌ diphosphate(3-) + S-adenosyl-L-methionine + phosphate in the intracellular. ATP:L-methionine S-adenosyltransferase (EC 2.5.1.6), encoded by CWO_02150 or MetaCyc_BU408_MONOMER.
- homocysteine zwitterion + 5-methyltetrahydropteroyltri-L-glutamate(4-) ⇌ tetrahydropteroyltri-L-glutamate(4-) + L-methionine zwitterion in the intracellular. 5-Methyltetrahydropteroyltri-L-glutamate:L-homocysteine S-methyltransferase (EC 2.1.1.14), encoded by CWO_00145 or MetaCyc_BU030_MONOMER.
- L-methionine zwitterion + (6S)-5,6,7,8-tetrahydrofolate ⇌ homocysteine zwitterion + 5-methyltetrahydrofolate(2-) in the intracellular. 5-Methyltetrahydrofolate:L-homocysteine S-methyltransferase (EC 2.1.1.13, 2.1.1.14), encoded by CWO_00145 or MetaCyc_BU030_MONOMER.
- homocysteine zwitterion + betaine ⇌ N,N-dimethylglycine zwitterion + L-methionine zwitterion in the intracellular. Trimethylaminoacetate:L-homosysteine S-methyltransferase (EC 2.1.1.5), encoded by CWO_00145.
- H2O + N-formyl-L-methioninate ⇌ formate + L-methionine zwitterion in the intracellular. N-Formyl-L-methionine amidohydrolase (EC 3.5.1.31), encoded by MetaCyc_BU496_MONOMER.